# Starch and sucrose metabolism - Escherichia coli NA114 (UPEC)
KEGG pathway ena00500
Organism: Escherichia coli NA114 (UPEC) (Prokaryotes > Bacteria > Enterobacteria > Escherichia)
Genes are placed on KEGG's reference pathway by orthology. The organism may not use every step.
Class: Metabolism > Carbohydrate metabolism

[Glycogen biosynthesis, glucose-1P => glycogen/starch (module M00854, complete in this genome)]
1) D-Glucose 1-phosphate => UDP-glucose. UTP + D-Glucose 1-phosphate <=> Diphosphate + UDP-glucose (R00289, EC 2.7.7.9). Catalysed by UTP--glucose-1-phosphate uridylyltransferase: galU (ECNA114_1406), galU1 (ECNA114_2140).
2) UDP-glucose => Amylose. Reaction R00292. No gene is listed for this step.
3) From the substrate of step 1: D-Glucose 1-phosphate => ADP-glucose. ATP + D-Glucose 1-phosphate <=> Diphosphate + ADP-glucose (R00948, EC 2.7.7.27). Catalysed by glucose-1-phosphate adenylyltransferase: glgC (ECNA114_3540).
4) ADP-glucose => Amylose. ADP-glucose + Amylose <=> ADP + Amylose (R02421, EC 2.4.1.21). Catalysed by starch synthase: glgA (ECNA114_3539).
5) Amylose <=> Starch (R02110, EC 2.4.1.18). Catalysed by 1,4-alpha-glucan branching enzyme: glgB (ECNA114_3542).

[Glycogen degradation, glycogen => glucose-6P (module M00855, complete in this genome)]
1) Starch => D-Glucose 1-phosphate. Starch + Orthophosphate <=> Amylose + D-Glucose 1-phosphate (R02111, EC 2.4.1.1). Catalysed by glycogen phosphorylase: malP (ECNA114_3525), glgP (ECNA114_3538); 4-alpha-glucanotransferase: malQ (ECNA114_3524); glycogen debranching enzyme: glgX (ECNA114_3541).
2) D-Glucose 1-phosphate <=> D-Glucose 6-phosphate (R08639, EC 5.4.2.2). Catalysed by phosphoglucomutase: pgm (ECNA114_0627).

[Further reactions]
  D-Glucose => D-Glucose 6-phosphate. ATP + D-Glucose <=> ADP + D-Glucose 6-phosphate (R00299, EC 2.7.1.2). Catalysed by glucokinase: glk (ECNA114_2470).
  alpha,alpha-Trehalose => D-Glucose. alpha,alpha-Trehalose + H2O <=> 2 D-Glucose (R00010, EC 3.2.1.28). Catalysed by alpha,alpha-trehalase: treA (ECNA114_1340), treF (ECNA114_3666).
  beta-D-Glucose 1-phosphate <=> D-Glucose 6-phosphate (R11310, EC 5.4.2.6). Catalysed by beta-phosphoglucomutase: ycjU (ECNA114_1507).
  D-Glucose 6-phosphate <=> D-Fructose 6-phosphate (R00771, EC 5.3.1.9). Catalysed by glucose-6-phosphate isomerase: pgi (ECNA114_4181).
  UDP-glucose + D-Glucose 6-phosphate => alpha,alpha'-Trehalose 6-phosphate. UDP-glucose + alpha-D-Glucose 6-phosphate <=> UDP + alpha,alpha'-Trehalose 6-phosphate (R02737, EC 2.4.1.15). Catalysed by trehalose 6-phosphate synthase: otsA (ECNA114_1957).
  alpha,alpha'-Trehalose 6-phosphate => D-Glucose + D-Glucose 6-phosphate. H2O + alpha,alpha'-Trehalose 6-phosphate <=> D-Glucose + D-Glucose 6-phosphate (R00837, EC 3.2.1.93). Catalysed by trehalose-6-phosphate hydrolase: treC (ECNA114_4462).
  alpha,alpha'-Trehalose 6-phosphate => alpha,alpha-Trehalose. alpha,alpha'-Trehalose 6-phosphate + H2O <=> alpha,alpha-Trehalose + Orthophosphate (R02778, EC 3.1.3.12). Catalysed by trehalose 6-phosphate phosphatase: otsB (ECNA114_1958).
  alpha,alpha-Trehalose => alpha,alpha'-Trehalose 6-phosphate. alpha,alpha-Trehalose + Protein N(pi)-phospho-L-histidine <=> alpha,alpha'-Trehalose 6-phosphate + Protein histidine (R02780, EC 2.7.1.201). Catalysed by sugar PTS system EIIA component: crr (ECNA114_2494); trehalose PTS system EIIBC or EIIBCA component: treB (ECNA114_4463).
  Cellobiose => D-Glucose. Cellobiose + H2O <=> 2 D-Glucose (R00306, EC 3.2.1.21). Catalysed by beta-glucosidase: bglX (ECNA114_2222).
  Cellobiose => 6-Phospho-beta-D-glucosyl-(1,4)-D-glucose. Protein N(pi)-phospho-L-histidine + Cellobiose <=> Protein histidine + 6-Phospho-beta-D-glucosyl-(1,4)-D-glucose (R11172, EC 2.7.1.205). Catalysed by cellobiose PTS system EIIA component: celC (ECNA114_1781); cellobiose PTS system EIIB component: celA (ECNA114_1783); cellobiose PTS system EIIC component: celB (ECNA114_1782).
  6-Phospho-beta-D-glucosyl-(1,4)-D-glucose => D-Glucose 6-phosphate + D-Glucose. 6-Phospho-beta-D-glucosyl-(1,4)-D-glucose + H2O <=> D-Glucose + D-Glucose 6-phosphate (R00839, EC 3.2.1.86). Catalysed by 6-phospho-beta-glucosidase: celF (ECNA114_1779); 6-phospho-beta-glucosidase: bglA (ECNA114_2944), bglB (ECNA114_3870).
  Cellodextrin => Cellobiose + D-Glucose. Cellodextrin + (n-2) H2O <=> (n-2) D-Glucose + Cellobiose (R02887, EC 3.2.1.21). Catalysed by beta-glucosidase: bglX.
  Starch <=> Dextrin + Maltose (R02112, EC 3.2.1.1). Catalysed by alpha-amylase: amyA (ECNA114_3504), malS (ECNA114_3723).
  Maltose => D-Glucose. Maltose + H2O <=> 2 D-Glucose (R00028, EC 3.2.1.20). Catalysed by alpha-glucosidase: malZ (ECNA114_0380).
  Maltose => Maltose 6'-phosphate. Protein N(pi)-phospho-L-histidine + Maltose <=> Protein histidine + Maltose 6'-phosphate (R04111, EC 2.7.1.208). Catalysed by sugar PTS system EIIA component: crr; maltose/glucose PTS system EIICB component: ECNA114_1668, ECNA114_2874.
  Maltose => D-Glucose + Amylose. Amylose + n D-Glucose <=> n Maltose (R05196, EC 2.4.1.25). Catalysed by 4-alpha-glucanotransferase: malQ.
  Maltodextrin => Maltose. Maltodextrin + H2O <=> Maltose (R11262, EC 3.2.1.1). Catalysed by alpha-amylase: amyA, malS.
  Sucrose => D-Glucose + D-Fructose. Sucrose + H2O <=> D-Fructose + D-Glucose (R00801, EC 3.2.1.20, 3.2.1.26). Catalysed by alpha-glucosidase: malZ; beta-fructofuranosidase: ECNA114_2812.
  D-Fructose => D-Fructose 6-phosphate. ATP + D-Fructose <=> ADP + D-Fructose 6-phosphate (R00760, EC 2.7.1.4). Catalysed by fructokinase: ECNA114_0371, ECNA114_2809, ECNA114_3801.
  Sucrose => Sucrose 6-phosphate. Sucrose + Protein N(pi)-phospho-L-histidine <=> Sucrose 6-phosphate + Protein histidine (R00811, EC 2.7.1.211). Catalysed by sucrose PTS system EIIBCA or EIIBC component: ECNA114_2811.
  Sucrose 6-phosphate => D-Fructose + D-Glucose 6-phosphate. Sucrose 6-phosphate + H2O <=> D-Fructose + D-Glucose 6-phosphate (R03921, EC 3.2.1.26). Catalysed by beta-fructofuranosidase: ECNA114_2812.
  UDP-glucose => Cellulose. UDP-glucose + Cellulose <=> UDP + Cellulose (R02889, EC 2.4.1.12). Catalysed by cellulose synthase (UDP-forming): bcsA (ECNA114_3682).
  beta-D-Glucoside => D-Glucose. beta-D-Glucoside + H2O <=> D-Glucose + ROH (R03527, EC 3.2.1.21). Catalysed by beta-glucosidase: bglX.

[Modules complete in this genome]
  Glycogen degradation, glycogen => glucose-6P (M00855)
  Glycogen biosynthesis, glucose-1P => glycogen/starch (M00854)
